Pathway: Sulfur cycle - Bdellovibrio bacteriovorus W
KEGG pathway bbw01320
Organism: Bdellovibrio bacteriovorus W (Prokaryotes > Bacteria > Bdellovibrionota > Bdellovibrio)
The steps and any description are KEGG's general ones. This genome's genes are matched to them by orthology.
Class: Pathway map

Sulfur is one of the six most common chemical elements CHNOPS that constitute living organisms. This map shows a biogeochemical cycle of sulfur compounds and how different microorganisms are responsible for chemical transformations under different environments including atmospheric, hydrospheric and lithospheric environments. Details of chemical reactions and responsible enzymes are shown in map00920 for Sulfur metabolism. Here chemical transformations are represented by KEGG modules, including sulfur reduction from elemental sulfur to hydrogen sulfide by sulfur-reducing bacteria and archaea, sulfide oxidation from hydrogen sulfide to elemental sulfur by sulfur-oxidizing phototrophs, sulfur oxidataion from thiosulfate to sulfate by sulfur-oxidizing chemotrophs, dissimilatory sulfate reduction by sulfate-reducing bacteria and archaea, and assimilatory sulfate reduction by both prokaryotes and eukaryotes excluding animals.

Reactions:
  Hydrogen sulfide => L-Cysteine. O-Acetyl-L-serine + Hydrogen sulfide <=> L-Cysteine + Acetate (R00897, EC 2.5.1.47). Catalysed by cysteine synthase: BDW_06105.

Other genes on the map:
  BDW_02040: hypothetical protein [K16937; EC 1.8.5.2]

Modules complete in this genome:
  Cysteine biosynthesis, serine => cysteine (M00021)
